Pseudomonas_E_yamanorum_MAG_01__testmultiplegenomes_RAST_fbamodel_SEED_model (TheMEMOLab/SalmonMicrobialGenomeAtlas_SMGA): Pantothenate and CoA biosynthesis
Organism: an organism or community that the file does not name
6 reactions and 6 genes.
The model file names no subsystems; reactions are grouped by the subsystem or pathway that their identifiers have in BiGG, VMH, KEGG or MetaCyc, so a group may be only a fragment of its pathway.

reaction | equation | compartment | EC | gene rule | PMID
2,3-Dihydroxy-3-methylbutanoate hydro-lyase | 2,3-Dihydroxy-isovalerate → H2O + 3-Methyl-2-oxobutanoate | cytosol_0 | 4.2.1.9 | Pseudomonas_E_yamanorum_MAG_01__testmultiplegenomes.RAST.CDS.1641 | -
5 10 Methylenetetrahydrofolate 3 methyl 2 oxobutanoate hydroxymethyltransferase | H2O + 3-Methyl-2-oxobutanoate + 5-10-Methylenetetrahydrofolate ⇌ Tetrahydrofolate + 2-Dehydropantoate | cytosol_0 | 2.1.2.11 | Pseudomonas_E_yamanorum_MAG_01__testmultiplegenomes.RAST.CDS.2340 | -
Pantoate NADP plus 2 oxidoreductase | NADP + Pantoate ⇌ NADPH + H+ + 2-Dehydropantoate | cytosol_0 | 1.1.1.169 | Pseudomonas_E_yamanorum_MAG_01__testmultiplegenomes.RAST.CDS.603 | -
ATP:pantetheine-4'-phosphate adenylyltransferase | ATP + Phosphopantetheine → PPi + Dephospho-CoA | cytosol_0 | 2.7.7.3 | Pseudomonas_E_yamanorum_MAG_01__testmultiplegenomes.RAST.CDS.2225 | -
[Acyl-carrier-protein] 4'-pantetheine-phosphohydrolase | H2O + ACP → 2 H+ + Phosphopantetheine + apo-ACP | cytosol_0 | 3.1.4.14 | Pseudomonas_E_yamanorum_MAG_01__testmultiplegenomes.RAST.CDS.557 | -
CoA:apo-[acyl-carrier-protein] pantetheinephosphotransferase | CoA + apo-ACP ⇌ Adenosine 3-5-bisphosphate + ACP | cytosol_0 | 2.7.8.-, 2.7.8.7 | Pseudomonas_E_yamanorum_MAG_01__testmultiplegenomes.RAST.CDS.971 | -